Glutathione metabolism in Escherichia coli KTE2
Subsystem of AGORA2 Escherichia coli KTE2, a genome-scale metabolic model of Escherichia coli KTE2, version 2.01. It holds 12 reactions and 22 genes.

1. Alanyl Aminopeptidase (Cys-Gly), EC 3.4.11.1, 3.4.11.2, 3.4.11.23, 3.4.13.-, 3.4.13.18
   L-cysteinylglycine + H2O => L-cysteine + Glycine  (cytosol)
   Genes: (WP_001018194.1 or WCA_RS16915) or WCA_RS18610 or WCA_RS04700 or WCA_RS11620 or WCA_RS16410 or WCA_RS12165 or (WP_000133560.1 or WCA_RS04060) or (WCA_RS18150 or WCA_RS12165)

2. Gamma-Glutamylcysteine Synthetase, EC 6.3.2.2
   ATP + L-cysteine + L-glutamate => ADP + gamma-L-Glutamyl-L-cysteine + H+ + phosphate  (cytosol)
   Genes: WP_000611791.1 or WCA_RS03280

3. Glutathione Synthetase, EC 6.3.2.3
   ATP + gamma-L-Glutamyl-L-cysteine + Glycine => ADP + Reduced glutathione + H+ + phosphate  (cytosol)
   Genes: WCA_RS01915 or WP_000593273.1

4. Glutathione: 15-HPETE oxidoreductase
   15(S)-HPETE(1-) + 2 Reduced glutathione <=> Oxidized glutathione + H2O + (15S)-15-Hydroxy-5,8,11-cis-13-trans-eicosatetraenoate  (cytosol)
   Genes: WP_001154187.1 or WCA_RS08150

5. glutathione disulfide reductase, EC 1.8.1.7
   2 Reduced glutathione + NADP+ <=> Oxidized glutathione + H+ + NADPH  (cytosol)
   Genes: WCA_RS22630

6. Glutathione Peroxidase, EC 1.11.1.9
   2 Reduced glutathione + Hydrogen peroxide => Oxidized glutathione + 2 H2O  (cytosol)
   Genes: (WP_001154187.1 or WCA_RS08150) or (WCA_RS08150 or WP_001154187.1)

7. Glutathione:poly(4-glutamyl-cysteinyl)glycine 4-glutamylcysteinyltransferase
   (gamma-Glutamylcysteine)n-glycine + Reduced glutathione <=> [Glu(-Cys)]n+1-Gly + Glycine  (cytosol)
   Genes: WP_000595115.1

8. 5-Oxoproline Amidohydrolase (ATP-Hydrolysing) (Ir), EC 3.5.2.9
   5-oxoprolinate + ATP + 2 H2O => ADP + L-glutamate + H+ + phosphate  (cytosol)
   Genes: WP_000105566.1 or WCA_RS01960

9. (5-Glutamyl)-peptide:amino-acid 5-glutamyltransferase, EC 2.3.2.2
   L-3-Cyanoalanine + L-glutamate + H+ <=> gamma-Glutamyl-beta-cyanoalanine + H2O  (cytosol)
   Genes: WCA_RS23005

10. (5-Glutamyl)-peptide:amino-acid 5-glutamyltransferase, EC 2.3.2.2
   L-3-Cyanoalanine + L-glutamate + 2 H+ => gamma-Glutamyl-3-aminopropiononitrile + CO2 + H2O  (cytosol)
   Genes: WCA_RS23005

11. Gamma-glutamyltransferase, EC 2.3.2.2
   L-cysteinylglycine + L-glutamate => Reduced glutathione + H2O  (cytosol)
   Genes: WCA_RS23005

12. trypanothione:hydroperoxide oxidoreductase
   N1,N8-Bis(glutathionyl)spermidine + Hydroperoxide <=> H2O + ROH + Trypanothione disulfide  (cytosol)
   Genes: WP_001068682.1

Genes: WCA_RS23005, WP_001018194.1, WCA_RS16915, WCA_RS18610, WCA_RS04700, WCA_RS11620, WCA_RS16410, WCA_RS12165, WP_000133560.1, WCA_RS04060, WCA_RS18150, WP_000611791.1, WCA_RS03280, WP_001154187.1, WCA_RS08150, WCA_RS22630, WCA_RS01915, WP_000593273.1, WP_000105566.1, WCA_RS01960, WP_000595115.1, WP_001068682.1